gapfilled (petemeng/metagenomics-best-practices): Purine metabolism
Organism: an organism or community that the file does not name
8 reactions and 4 genes.
The model file names no subsystems; reactions are grouped by the subsystem or pathway that their identifiers have in BiGG, VMH, KEGG or MetaCyc, so a group may be only a fragment of its pathway.

reaction | equation | compartment | EC | gene rule | PMID
AGPOP: DGTP:pyruvate 2-O-phosphotransferase, cytosol | DGDP + H+ + Phosphoenolpyruvate → DGTP + Pyruvate | cytosol | 2.7.1.40 | SGB_016__k141_3460_151 | -
AP3S | ADP + ATP + 4 H+ → P1,P3-Bis(5-adenosyl) triphosphate + Diphosphate | cytosol | - | SGB_016__k141_40022_4 | -
TPHAP | H2O + P1,P3-Bis(5-adenosyl) triphosphate → ADP + AMP + 5 H+ | cytosol | - | - | -
DGNSK: Deoxyguanosine kinase | ATP + Deoxyguanosine → ADP + DGMP + H+ | cytosol | 2.7.1.113, 2.7.1.145, 2.7.1.74 | SGB_016__k141_14549_54 | -
GDPDPKE | ATP + GTP + 6 H+ → AMP + PppGpp | cytosol | - | SGB_016__k141_25469_74 | -
PPGPPDPE | H2O + PppGpp → GTP + 7 H+ + Diphosphate | cytosol | - | SGB_016__k141_25469_74 | -
R1PI | 2-Deoxy-D-ribose 1-phosphate + 2 H+ ⇌ 2-deoxy-alpha-D-ribose 1-phosphate | cytosol | - | - | -
r0280: DATP:pyruvate O2-phosphotransferase Purine metabolism EC:2.7.1.40 | DADP + H+ + Phosphoenolpyruvate → DATP + Pyruvate | cytosol | 2.7.1.40 | SGB_016__k141_3460_151 | -